Metabolic pathways - Lucilia cuprina (Australian sheep blowfly) (part 5 of 9)
KEGG pathway lcq01100
Organism: Lucilia cuprina (Australian sheep blowfly) (Eukaryotes > Animals > Insects > Diptera)
Derived from the reference map by orthology, which does not show that the pathway is active here.
Only part of this genome's gene assignments is listed here.

Ornithine-ammonia cycle (module M00978, partly present)
Step 2: L-Glutamine <=> Carbamoyl phosphate. Reaction R00575 (rudimentary), as in step 1 of module M00051.
Step 3: Carbamoyl phosphate <=> L-Citrulline. Reaction R01398.
Step 4: L-Citrulline <=> N-(L-Arginino)succinate. ATP + L-Citrulline + L-Aspartate <=> AMP + Diphosphate + N-(L-Arginino)succinate (R01954, EC 6.3.4.5). Catalysed by argininosuccinate synthase: Ass (111675706).
Step 5: N-(L-Arginino)succinate <=> L-Arginine. N-(L-Arginino)succinate <=> Fumarate + L-Arginine (R01086, EC 4.3.2.1). Catalysed by argininosuccinate lyase: 111678688.
Step 6: L-Arginine <=> CO2 + Ammonia. Reaction R13308.

C1-unit interconversion, eukaryotes (module M00141, partly present)
Step 1: Tetrahydrofolate <=> 5,10-Methylenetetrahydrofolate. Reaction R00945 (Shmt), as in step 6 of module M00532.
Step 2: 5,10-Methylenetetrahydrofolate <=> 5,10-Methenyltetrahydrofolate. 5,10-Methylenetetrahydrofolate + NAD+ <=> 5,10-Methenyltetrahydrofolate + NADH (R01218, EC 1.5.1.15). Catalysed by methylenetetrahydrofolate dehydrogenase(NAD+) / 5,10-methenyltetrahydrofolate cyclohydrolase: Nmdmc (111676766).
Step 3: 5,10-Methenyltetrahydrofolate <=> 10-Formyltetrahydrofolate. 5,10-Methenyltetrahydrofolate + H2O <=> 10-Formyltetrahydrofolate + H+ (R01655, EC 3.5.4.9). Catalysed by methylenetetrahydrofolate dehydrogenase(NAD+) / 5,10-methenyltetrahydrofolate cyclohydrolase: Nmdmc.
Step 4: 10-Formyltetrahydrofolate <=> Tetrahydrofolate. Reaction R00943.

Melatonin biosynthesis, animals, tryptophan => serotonin => melatonin (module M00037, partly present)
Step 1: L-Tryptophan <=> 5-Hydroxy-L-tryptophan. Tetrahydrobiopterin + L-Tryptophan + Oxygen <=> 5-Hydroxy-L-tryptophan + Dihydrobiopterin + H2O (R01814, EC 1.14.16.4). Catalysed by tryptophan 5-monooxygenase: Trhn (111676820).
Step 2: 5-Hydroxy-L-tryptophan <=> Serotonin. 5-Hydroxy-L-tryptophan <=> Serotonin + CO2 (R02701, EC 4.1.1.28). Catalysed by aromatic-L-amino-acid/L-tryptophan decarboxylase: 111686140.
Step 3: Serotonin <=> N-Acetylserotonin. Acetyl-CoA + Serotonin <=> CoA + N-Acetylserotonin (R02911, EC 2.3.1.87). Catalysed by arylalkylamine N-acetyltransferase: speck (111674574).
Step 4: N-Acetylserotonin <=> Melatonin. Reaction R03130.

Dermatan sulfate degradation (module M00076, partly present)
Step 1: Dermatan sulfate <=> (GalNAc)2 (GlcA)1 (LIdoA)1 (S)3. Reaction R07820.
Step 2: (GalNAc)2 (GlcA)1 (LIdoA)1 (S)3 <=> (GalNAc)2 (GlcA)1 (LIdoA)1 (S)2. G13041 + H2O <=> G13042 + Sulfate (R07821, EC 3.1.6.13). Catalysed by iduronate 2-sulfatase: Ids.
Step 3: (GalNAc)2 (GlcA)1 (LIdoA)1 (S)2 <=> (GalNAc)2 (GlcA)1 (S)2. G13042 + H2O <=> G12336 + L-Iduronic acid (R07822, EC 3.2.1.76). Catalysed by L-iduronidase: 111676858.
Step 4: (GalNAc)2 (GlcA)1 (S)2 <=> (GalNAc)2 (GlcA)1 (S)1. G12336 + H2O <=> G13043 + Sulfate (R07823, EC 3.1.6.12). Catalysed by arylsulfatase B: 111681211, 111682424.
Step 5: (GalNAc)2 (GlcA)1 (S)1 <=> DWA-2. Reaction R07824.

CMP-Neu5Ac/Neu5Gc biosynthesis, animals, UDP-GlcNAc => CMP-Neu5Ac => CMP-Neu5Gc (module M00955, partly present)
Step 1: UDP-N-acetyl-alpha-D-glucosamine <=> N-Acetyl-D-mannosamine. Reaction R00414.
Step 2: N-Acetyl-D-mannosamine <=> N-Acetyl-D-mannosamine 6-phosphate. Reaction R02705.
Step 3: N-Acetyl-D-mannosamine 6-phosphate <=> N-Acetylneuraminate 9-phosphate. N-Acetylneuraminate 9-phosphate + Orthophosphate <=> N-Acetyl-D-mannosamine 6-phosphate + Phosphoenolpyruvate + H2O (R04435, EC 2.5.1.56, 2.5.1.57). Catalysed by sialic acid synthase: NANS (111687367).
Step 4: N-Acetylneuraminate 9-phosphate <=> N-Acetylneuraminate. N-Acetylneuraminate 9-phosphate + H2O <=> N-Acetylneuraminate + Orthophosphate (R01805, EC 3.1.3.29). Catalysed by N-acylneuraminate-9-phosphatase: 111676922.
Step 5: N-Acetylneuraminate <=> CMP-N-acetylneuraminate. CTP + N-Acetylneuraminate <=> Diphosphate + CMP-N-acetylneuraminate (R01117, EC 2.7.7.43). Catalysed by N-acylneuraminate/3-deoxy-D-glycero-D-galacto-nononate cytidylyltransferase: 111687698.
Step 6: CMP-N-acetylneuraminate <=> CMP-N-glycoloylneuraminate. Reaction R01115.

C19-Steroid hormone biosynthesis, pregnenolone => testosterone => dihydrotestosterone (module M00976, partly present)
Step 1: Pregnenolone <=> 17alpha-Hydroxypregnenolone. Reaction R03783.
Step 2: 17alpha-Hydroxypregnenolone <=> Dehydroepiandrosterone. Reaction R08517.
Step 3: Dehydroepiandrosterone <=> Androstenedione. Dehydroepiandrosterone + NAD+ <=> Androstenedione + NADH + H+ (R01837, EC 1.1.1.145, 5.3.3.1). Catalysed by 3beta-hydroxy-Delta5-steroid dehydrogenase / steroid Delta-isomerase: 111691019.
Step 4: Androstenedione <=> Testosterone. Testosterone + NAD+ <=> Androstenedione + NADH + H+ (R01836, EC 1.1.1.239). Catalysed by 17beta-estradiol 17-dehydrogenase / 3alpha(17beta)-hydroxysteroid dehydrogenase (NAD+) / 3-oxoacyl-[acyl-carrier protein] reductase alpha subunit: 111677533.
Step 5: Testosterone <=> Dihydrotestosterone. Dihydrotestosterone + NADP+ <=> Testosterone + NADPH + H+ (R02497, EC 1.3.1.22). Catalysed by 3-oxo-5-alpha-steroid 4-dehydrogenase 3 / polyprenol reductase: 111686624.

Inositol phosphate metabolism, Ins(1,3,4)P3 => phytate (module M00132, partly present)
Step 1: 1D-myo-Inositol 1,3,4-trisphosphate <=> 1D-myo-Inositol 1,3,4,6-tetrakisphosphate. Reaction R03429.
Step 2: 1D-myo-Inositol 1,3,4,6-tetrakisphosphate <=> 1D-myo-Inositol 1,3,4,5,6-pentakisphosphate. ATP + 1D-myo-Inositol 1,3,4,6-tetrakisphosphate <=> ADP + 1D-myo-Inositol 1,3,4,5,6-pentakisphosphate (R03478, EC 2.7.1.140). Catalysed by inositol-polyphosphate multikinase: Ipk2 (111680509).
Step 3: 1D-myo-Inositol 1,3,4,5,6-pentakisphosphate <=> Phytic acid. Phytic acid + ADP <=> 1D-myo-Inositol 1,3,4,5,6-pentakisphosphate + ATP (R05202, EC 2.7.1.158). Catalysed by inositol-pentakisphosphate 2-kinase: Ipk1 (111690175).

Glycosaminoglycan biosynthesis, chondroitin sulfate backbone (module M00058, partly present)
Step 1: (Gal)2 (GlcA)1 (Xyl)1 (Ser)1 <=> (Gal)2 (GalNAc)1 (GlcA)1 (Xyl)1 (Ser)1. Reaction R05929.
Step 2: (Gal)2 (GalNAc)1 (GlcA)1 (Xyl)1 (Ser)1 <=> (Gal)2 (GalNAc)1 (GlcA)2 (Xyl)1 (Ser)1. UDP-D-glucuronate + G00158 <=> UDP + G00159 (R05931, EC 2.4.1.226). Catalysed by chondroitin polymerizing factor: Chpf (111688001); chondroitin sulfate synthase: Chsy (111688389).
Step 3: (Gal)2 (GalNAc)1 (GlcA)2 (Xyl)1 (Ser)1 <=> (Gal)2 (GalNAc)2 (GlcA)2 (Xyl)1 (Ser)1. UDP-N-acetyl-D-galactosamine + G00159 <=> UDP + G00160 (R05932, EC 2.4.1.175). Catalysed by chondroitin polymerizing factor: Chpf; chondroitin sulfate synthase: Chsy.

Phosphatidylethanolamine (PE) biosynthesis, PA => PS => PE (module M00093, partly present)
Step 1: Phosphatidate <=> CDP-diacylglycerol. CTP + Phosphatidate <=> Diphosphate + CDP-diacylglycerol (R01799, EC 2.7.7.41). Catalysed by phosphatidate cytidylyltransferase: Cds (111676884).
Step 2: CDP-diacylglycerol <=> Phosphatidylserine. Reaction R01800.
Step 3: Phosphatidylserine <=> Phosphatidylethanolamine. Phosphatidylserine <=> Phosphatidylethanolamine + CO2 (R02055, EC 4.1.1.65). Catalysed by phosphatidylserine decarboxylase: Pisd (111687147).

Further reactions
* (25R)-3alpha,7alpha,12alpha-Trihydroxy-5beta-cholestan-26-oyl-CoA <=> (25S)-3alpha,7alpha,12alpha-Trihydroxy-5beta-cholestan-26-oyl-CoA (R08734, EC 5.1.99.4). Catalysed by alpha-methylacyl-CoA racemase: Amacr (111680775).
* (25R)-3alpha,7alpha-Dihydroxy-5beta-cholestanoyl-CoA <=> (25S)-3alpha,7alpha-Dihydroxy-5beta-cholestanoyl-CoA (R08739, EC 5.1.99.4). Catalysed by alpha-methylacyl-CoA racemase: Amacr.
* 4,4-Dimethyl-5alpha-cholesta-8,14,24-trien-3beta-ol <=> 14-Demethyllanosterol. 14-Demethyllanosterol + NADP+ <=> 4,4-Dimethyl-5alpha-cholesta-8,14,24-trien-3beta-ol + NADPH + H+ (R05639, EC 1.3.1.70). Catalysed by Delta14-sterol reductase (lamin-B receptor): LBR (111680371).
* OPC8-CoA <=> trans-2-Enoyl-OPC8-CoA. OPC8-CoA + FAD <=> trans-2-Enoyl-OPC8-CoA + FADH2 (R07888, EC 1.3.3.6). Catalysed by acyl-CoA oxidase: 111674996, Acox3, 111681952, ACOX1, Acox57D-d, 111683174, 111686122.
* OPC6-CoA <=> trans-2-Enoyl-OPC6-CoA. OPC6-CoA + FAD <=> trans-2-Enoyl-OPC6-CoA + FADH2 (R07892, EC 1.3.3.6). Catalysed by acyl-CoA oxidase: 111674996, Acox3, 111681952, ACOX1, Acox57D-d, 111683174, 111686122.
* OPC4-CoA <=> trans-2-Enoyl-OPC4-CoA. OPC4-CoA + FAD <=> trans-2-Enoyl-OPC4-CoA + FADH2 (R07896, EC 1.3.3.6). Catalysed by acyl-CoA oxidase: 111674996, Acox3, 111681952, ACOX1, Acox57D-d, 111683174, 111686122.
* 4-Coumarate <=> p-Coumaroyl-CoA. ATP + 4-Coumarate + CoA <=> AMP + Diphosphate + p-Coumaroyl-CoA (R01616, EC 6.2.1.12). Catalysed by 4-coumarate--CoA ligase: 111676175, 111678252, 111686877.
* Pyruvate <=> Oxaloacetate. ATP + Pyruvate + HCO3- <=> ADP + Orthophosphate + Oxaloacetate (R00344, EC 6.4.1.1). Catalysed by pyruvate carboxylase: PCB (111682429), 111689810.
* Citrate <=> Acetyl-CoA. ATP + Citrate + CoA <=> ADP + Orthophosphate + Acetyl-CoA + Oxaloacetate (R00352, EC 2.3.3.8). Catalysed by ATP citrate (pro-S)-lyase: 111680485.
* 2-Oxoglutarate <=> L-Glutamate. L-Glutamate + NADP+ + H2O <=> 2-Oxoglutarate + Ammonia + NADPH + H+ (R00248, EC 1.4.1.3). Catalysed by glutamate dehydrogenase (NAD(P)+): Gdh (111681537), bb8 (111690779).
* D-Erythrose 4-phosphate + Glycerone phosphate <=> Sedoheptulose 1,7-bisphosphate. Sedoheptulose 1,7-bisphosphate <=> Glycerone phosphate + D-Erythrose 4-phosphate (R01829, EC 4.1.2.13). Catalysed by fructose-bisphosphate aldolase, class I: Ald1.
* 3-Methyl-2-oxobutanoic acid <=> L-Valine. L-Valine + 2-Oxoglutarate <=> 3-Methyl-2-oxobutanoic acid + L-Glutamate (R01214, EC 2.6.1.42). Catalysed by branched-chain amino acid aminotransferase: Bcat.
* (S)-3-Methyl-2-oxopentanoic acid <=> L-Isoleucine. L-Isoleucine + 2-Oxoglutarate <=> (S)-3-Methyl-2-oxopentanoic acid + L-Glutamate (R02199, EC 2.6.1.42). Catalysed by branched-chain amino acid aminotransferase: Bcat.
* Dolichyl phosphate D-mannose + [Protein]-L-serine <=> (Man)1 (Ser/Thr)1. Dolichyl phosphate D-mannose + [Protein]-L-serine <=> Dolichyl phosphate + G13027 (R07620, EC 2.4.1.109). Catalysed by dolichyl-phosphate-mannose-protein mannosyltransferase: 111684052, rt (111685033).
* (GalNAc)1 (GlcNAc)1 (Man)1 (Rib-ol)1 (P)2 (Ser/Thr)1 <=> (GalNAc)1 (GlcNAc)1 (Man)1 (Rib-ol)2 (P)3 (Ser/Thr)1. G13093 + CDP-ribitol <=> G13094 + CMP (R12295, EC 2.7.8.-). Catalysed by fukutin-related protein: 111687247.
* (GalNAc)1 (GlcNAc)1 (Man)1 (Rib-ol)2 (Xyl)1 (P)3 (Ser/Thr)1 <=> (GalNAc)1 (GlcA)1 (GlcNAc)1 (Man)1 (Rib-ol)2 (Xyl)1 (P)3 (Ser/Thr)1. G13095 + UDP-D-glucuronate <=> G13096 + UDP (R12296, EC 2.4.1.-). Catalysed by beta-1,4-glucuronyltransferase 1: 111677052.
* D-Glycerate <=> 2-Phospho-D-glycerate. D-Glycerate + ATP <=> 2-Phospho-D-glycerate + ADP (R08572, EC 2.7.1.165). Catalysed by glycerate 2-kinase: 111683155.
* L-Glutamate <=> L-Glutamyl-tRNA(Glu). tRNA(Glu) + L-Glutamate + ATP <=> L-Glutamyl-tRNA(Glu) + Diphosphate + AMP (R05578, EC 6.1.1.17). Catalysed by glutamyl-tRNA synthetase: GluRS-m (111689612); bifunctional glutamyl/prolyl-tRNA synthetase: GluProRS (111680940).
* Malonyl-[acp] methyl ester <=> 3-Ketoglutaryl-[acp] methyl ester. Malonyl-[acp] methyl ester + Malonyl-[acyl-carrier protein] <=> 3-Ketoglutaryl-[acp] methyl ester + CO2 + Acyl-carrier protein (R10115, EC 2.3.1.179). Catalysed by 3-oxoacyl-[acyl-carrier-protein] synthase II: 111681554.
* Glutaryl-[acp] methyl ester <=> 3-Ketopimeloyl-[acp] methyl ester. Glutaryl-[acp] methyl ester + Malonyl-[acyl-carrier protein] <=> 3-Ketopimeloyl-[acp] methyl ester + CO2 + Acyl-carrier protein (R10119, EC 2.3.1.179). Catalysed by 3-oxoacyl-[acyl-carrier-protein] synthase II: 111681554.
* Uridine <=> alpha-D-Ribose 1-phosphate. Uridine + Orthophosphate <=> Uracil + alpha-D-Ribose 1-phosphate (R01876, EC 2.4.2.3). Catalysed by uridine phosphorylase: 111686057, 111686186.
* Riboflavin <=> FMN. ATP + Riboflavin <=> ADP + FMN (R00549, EC 2.7.1.26). Catalysed by riboflavin kinase: Rfk (111682401).
* FMN <=> FAD. ATP + FMN <=> Diphosphate + FAD (R00161, EC 2.7.7.2). Catalysed by FAD synthetase: 111691067.
* 5-Methoxy-2-methyl-3-(all-trans-polyprenyl)benzene-1,4-diol <=> 3-Demethylubiquinol. 5-Methoxy-2-methyl-3-(all-trans-polyprenyl)benzene-1,4-diol + Reduced acceptor + Oxygen <=> 3-Demethylubiquinol + Acceptor + H2O (R12067, EC 1.14.99.60). Catalysed by 3-demethoxyubiquinol 3-hydroxylase: Coq7.
* L-Cystathionine <=> L-Homocysteine. L-Cystathionine + H2O <=> L-Homocysteine + Ammonia + Pyruvate (R01286, EC 4.4.1.13). Catalysed by kynurenine---oxoglutarate transaminase / cysteine-S-conjugate beta-lyase / glutamine---phenylpyruvate transaminase: Kyat (111678011).
* 5-Carboxy-2-pentenoyl-CoA <=> (3S)-3-Hydroxyadipyl-CoA. 5-Carboxy-2-pentenoyl-CoA + H2O <=> (3S)-3-Hydroxyadipyl-CoA (R06942, EC 4.2.1.17). Catalysed by enoyl-CoA hydratase: 111680300, 111680306; enoyl-CoA hydratase / long-chain 3-hydroxyacyl-CoA dehydrogenase: Mtpalpha.
* D-Fructose 6-phosphate <=> D-Mannose 6-phosphate. D-Mannose 6-phosphate <=> D-Fructose 6-phosphate (R00772, EC 5.3.1.8). Catalysed by mannose-6-phosphate isomerase: Mpi (111674584).
* Oxaloacetate <=> L-Aspartate. L-Aspartate + 2-Oxoglutarate <=> Oxaloacetate + L-Glutamate (R00355, EC 2.6.1.1). Catalysed by aspartate aminotransferase, cytoplasmic: Got1; aspartate aminotransferase, mitochondrial: Got2.
* Pyruvate <=> L-Alanine. L-Alanine + 2-Oxoglutarate <=> Pyruvate + L-Glutamate (R00258, EC 2.6.1.2). Catalysed by alanine transaminase: 111678602.
* 7,8-Dihydroneopterin 3'-triphosphate <=> 6-Carboxy-5,6,7,8-tetrahydropterin. 7,8-Dihydroneopterin 3'-triphosphate + H2O <=> 6-Carboxy-5,6,7,8-tetrahydropterin + Acetaldehyde + Triphosphate (R09959, EC 4.1.2.50). Catalysed by 6-pyruvoyltetrahydropterin/6-carboxytetrahydropterin synthase: purple.
* Acetate <=> Acetyl-CoA. ATP + Acetate + CoA <=> AMP + Diphosphate + Acetyl-CoA (R00235, EC 6.2.1.1). Catalysed by acetyl-CoA synthetase: AcCoAS (111677091).
* 2-Oxo-3-hydroxy-4-phosphobutanoate <=> O-Phospho-4-hydroxy-L-threonine. O-Phospho-4-hydroxy-L-threonine + 2-Oxoglutarate <=> 2-Oxo-3-hydroxy-4-phosphobutanoate + L-Glutamate (R05085, EC 2.6.1.52). Catalysed by phosphoserine aminotransferase: 111690511.
* Pyridoxine phosphate <=> Pyridoxal phosphate. Pyridoxine phosphate + Oxygen <=> Hydrogen peroxide + Pyridoxal phosphate (R00278, EC 1.4.3.5). Catalysed by pyridoxamine 5'-phosphate oxidase: sgll (111675493).
* Thiamin monophosphate <=> Thiamine. Thiamin monophosphate + H2O <=> Thiamine + Orthophosphate (R02135, EC 3.1.3.1, 3.1.3.2). Catalysed by alkaline phosphatase: 111675246, 111675253, Alp9, Alp10, Alp5, 111679392, 111679401, 111679410, 111679411, Alp4, Alp12, Alp13, 111686159, Alp6, Alp11; low molecular weight phosphotyrosine protein phosphatase: 111689786, 111689911, 111689918.
* Thiamine <=> Thiamin diphosphate. ATP + Thiamine <=> AMP + Thiamin diphosphate (R00619, EC 2.7.6.2). Catalysed by thiamine pyrophosphokinase: 111681805.
* L-Tryptophan <=> Tryptamine. L-Tryptophan <=> Tryptamine + CO2 (R00685, EC 4.1.1.105, 4.1.1.28). Catalysed by aromatic-L-amino-acid/L-tryptophan decarboxylase: 111686140.
* 17alpha-Hydroxypregnenolone <=> 17alpha-Hydroxyprogesterone. 17alpha-Hydroxypregnenolone + NAD+ <=> 17alpha-Hydroxyprogesterone + NADH + H+ (R03327, EC 1.1.1.145, 5.3.3.1). Catalysed by 3beta-hydroxy-Delta5-steroid dehydrogenase / steroid Delta-isomerase: 111691019.
* Pregnenolone <=> Progesterone. Pregnenolone + NAD+ <=> Progesterone + NADH + H+ (R02216, EC 1.1.1.145, 5.3.3.1). Catalysed by 3beta-hydroxy-Delta5-steroid dehydrogenase / steroid Delta-isomerase: 111691019.
* [Protein]-L-serine + UDP-N-acetyl-D-galactosamine <=> Tn antigen. UDP-N-acetyl-D-galactosamine + [Protein]-L-serine <=> UDP + Tn antigen (R05907, EC 2.4.1.41). Catalysed by polypeptide N-acetylgalactosaminyltransferase: Pgant6 (111674861), Pgant3 (111675382), Pgant35A (111677694), 111679283, 111679302, Pgant7 (111681465), 111683012, Pgant2 (111685252), 111685292, 111685580, 111688516, Pgant1 (111688745), Pgant8 (111689433).
* Tn antigen <=> Thomsen-Friedenreich antigen. UDP-D-galactose + Tn antigen <=> UDP + Thomsen-Friedenreich antigen (R05908, EC 2.4.1.122). Catalysed by glycoprotein-N-acetylgalactosamine 3-beta-galactosyltransferase: 111682948, 111682949, 111691051, 111691062, 111691084.
* L-Threonine <=> 2-Oxobutanoate. L-Threonine <=> 2-Oxobutanoate + Ammonia (R00996, EC 4.3.1.19). Catalysed by threonine dehydratase: 111691092.
* L-Cystathionine <=> L-Cysteine. L-Cystathionine + H2O <=> L-Cysteine + Ammonia + 2-Oxobutanoate (R01001, EC 4.4.1.1). Catalysed by cystathionine gamma-lyase: Cth (111685425).
* L-Tyrosine <=> Tyramine. L-Tyrosine <=> Tyramine + CO2 (R00736, EC 4.1.1.28). Catalysed by aromatic-L-amino-acid/L-tryptophan decarboxylase: 111686140.
* (2R)-3-Sulfolactate <=> 3-Sulfopyruvate. (2R)-3-Sulfolactate + NAD+ <=> 3-Sulfopyruvate + NADH + H+ (R07136, EC 1.1.1.37). Catalysed by malate dehydrogenase: Mdh1; malate dehydrogenase: 111677171, 111677172, Mdh2.
* N-Acetylornithine <=> L-Ornithine. N-Acetylornithine + H2O <=> Acetate + L-Ornithine (R00669, EC 3.5.1.14). Catalysed by aminoacylase: 111680294, 111680298, 111680303, 111680317.
* L-Aspartate <=> beta-Alanine. L-Aspartate <=> beta-Alanine + CO2 (R00489, EC 4.1.1.11, 4.1.1.15). Catalysed by glutamate decarboxylase: Gad1; sulfinoalanine decarboxylase / aspartate 1-decarboxylase: 111677891, black (111683412).
* Acetoacetate <=> (R)-3-Hydroxybutanoate. (R)-3-Hydroxybutanoate + NAD+ <=> Acetoacetate + NADH + H+ (R01361, EC 1.1.1.30). Catalysed by 3-hydroxybutyrate dehydrogenase: sro (111676104), 111681155.
* L-Serine <=> Pyruvate. L-Serine <=> Pyruvate + Ammonia (R00220, EC 4.3.1.19). Catalysed by threonine dehydratase: 111691092.
* Spermine <=> 3-Aminopropanal. Spermine + Oxygen + H2O <=> Spermidine + 3-Aminopropanal + Hydrogen peroxide (R09076, EC 1.5.3.16). Catalysed by spermine oxidase: 111690813.
* 3-Aminopropanal <=> beta-Alanine. 3-Aminopropanal + NAD+ + H2O <=> beta-Alanine + NADH + H+ (R00904, EC 1.2.1.3, 1.2.1.5). Catalysed by aldehyde dehydrogenase (NAD+): Aldh, 111690156; aldehyde dehydrogenase (NAD(P)+): Aldh-III (111675884); aldehyde dehydrogenase family 7 member A1: Aldh7A1.
* N-Acetyl-alpha-D-galactosamine 1-phosphate <=> UDP-N-acetyl-D-galactosamine. UTP + N-Acetyl-alpha-D-galactosamine 1-phosphate <=> Diphosphate + UDP-N-acetyl-D-galactosamine (R10183, EC 2.7.7.83). Catalysed by UDP-N-acetylglucosamine/UDP-N-acetylgalactosamine diphosphorylase: mmy.
* (S)-Malate <=> Pyruvate + CO2. (S)-Malate + NADP+ <=> Pyruvate + CO2 + NADPH + H+ (R00216, EC 1.1.1.40). Catalysed by malate dehydrogenase (oxaloacetate-decarboxylating)(NADP+): 111682706, 111689650, Men-b (111690778).
* Sulfate <=> Adenylyl sulfate. ATP + Sulfate <=> Diphosphate + Adenylyl sulfate (R00529, EC 2.7.7.4). Catalysed by 3'-phosphoadenosine 5'-phosphosulfate synthase: Papss (111685650).
* Adenylyl sulfate <=> 3'-Phosphoadenylyl sulfate. ATP + Adenylyl sulfate <=> ADP + 3'-Phosphoadenylyl sulfate (R00509, EC 2.7.1.25). Catalysed by 3'-phosphoadenosine 5'-phosphosulfate synthase: Papss.
* 2,5-Dioxopentanoate <=> 2-Oxoglutarate. 2,5-Dioxopentanoate + NADP+ + H2O <=> 2-Oxoglutarate + NADPH + H+ (R00264, EC 1.2.1.3). Catalysed by aldehyde dehydrogenase (NAD+): Aldh, 111690156.
* Phenylpyruvate <=> L-Phenylalanine. L-Phenylalanine + 2-Oxoglutarate <=> Phenylpyruvate + L-Glutamate (R00694, EC 2.6.1.1, 2.6.1.5). Catalysed by tyrosine aminotransferase: Tat; aspartate aminotransferase, cytoplasmic: Got1; aspartate aminotransferase, mitochondrial: Got2.
* L-Glutamate 5-semialdehyde <=> L-Glutamate. L-Glutamate 5-semialdehyde + NADP+ + H2O <=> L-Glutamate + NADPH + H+ (R13148, EC 1.2.1.88). Catalysed by 1-pyrroline-5-carboxylate dehydrogenase: 111674581, P5CDh2 (111682622), P5CDh1 (111685649).
* Sarcosine <=> Glycine. Sarcosine + Tetrahydrofolate + Electron-transferring flavoprotein <=> Glycine + 5,10-Methylenetetrahydrofolate + Reduced electron-transferring flavoprotein (R00611, EC 1.5.8.3). Catalysed by sarcosine dehydrogenase: Sardh (111688870).
* D-Mannose 6-phosphate <=> 3-Deoxy-D-glycero-D-galacto-non-2-ulopyranosonate 9-phosphate. Phosphoenolpyruvate + D-Mannose 6-phosphate + H2O <=> 3-Deoxy-D-glycero-D-galacto-non-2-ulopyranosonate 9-phosphate + Orthophosphate (R11439, EC 2.5.1.132). Catalysed by sialic acid synthase: NANS.
* 3-Deoxy-D-glycero-D-galacto-non-2-ulopyranosonate <=> CMP-3-deoxy-D-glycero-D-galacto-non-2-ulopyranosonate. CTP + 3-Deoxy-D-glycero-D-galacto-non-2-ulopyranosonate <=> Diphosphate + CMP-3-deoxy-D-glycero-D-galacto-non-2-ulopyranosonate (R11441, EC 2.7.7.92). Catalysed by N-acylneuraminate/3-deoxy-D-glycero-D-galacto-nononate cytidylyltransferase: 111687698.
* UDP-glucuronate <=> UDP-D-xylose. UDP-glucuronate <=> UDP-D-xylose + CO2 (R01384, EC 4.1.1.35). Catalysed by UDP-glucuronate decarboxylase: Uxs (111676679).
* myo-Inositol <=> D-Glucuronate. myo-Inositol + Oxygen <=> D-Glucuronate + H2O (R01184, EC 1.13.99.1). Catalysed by inositol oxygenase: 111686157.
* N-Acetyl-D-glucosamine <=> N-Acetyl-D-glucosamine 6-phosphate. ATP + N-Acetyl-D-glucosamine <=> ADP + N-Acetyl-D-glucosamine 6-phosphate (R01201, EC 2.7.1.59). Catalysed by N-acetylglucosamine kinase: 111687216.
* N-Acylsphingosine <=> Glucosylceramide. UDP-glucose + N-Acylsphingosine <=> UDP + Glucosylceramide (R01497, EC 2.4.1.80). Catalysed by ceramide glucosyltransferase: GlcT (111682984).
* Betaine aldehyde <=> Betaine. Betaine aldehyde + NAD+ + H2O <=> Betaine + NADH + 2 H+ (R02565, EC 1.2.1.8). Catalysed by aldehyde dehydrogenase family 7 member A1: Aldh7A1.
* Betaine aldehyde <=> Betaine. Betaine aldehyde + NADP+ + H2O <=> Betaine + NADPH + 2 H+ (R02566, EC 1.2.1.8). Catalysed by aldehyde dehydrogenase family 7 member A1: Aldh7A1.
* Lactosylceramide <=> Globotriaosylceramide. UDP-D-galactose + Lactosylceramide <=> UDP + Globotriaosylceramide (R05960, EC 2.4.1.228). Catalysed by lactosylceramide 4-alpha-galactosyltransferase: 111687695.
* Hexadecanoic acid <=> Palmitoyl-CoA. ATP + Hexadecanoic acid + CoA <=> AMP + Palmitoyl-CoA + Diphosphate (R01280, EC 6.2.1.3). Catalysed by long-chain-fatty-acid---CoA ligase: Acsl (111676644), 111691159; long-chain-fatty-acid---CoA ligase: 111688629, 111688630, 111689576.
* Ubiquinone + NADH + H+ => Ubiquinol + NAD+. Ubiquinone + NADH + H+ + 4 H+ <=> Ubiquinol + NAD+ + 4 H+ (R11945, EC 7.1.1.2). Catalysed by NADH dehydrogenase (ubiquinone) Fe-S protein 1: ND-75 (111688187); NADH dehydrogenase (ubiquinone) Fe-S protein 2: 111681652, ND-49 (111687438); NADH dehydrogenase (ubiquinone) Fe-S protein 3: ND-30 (111679296); NADH dehydrogenase (ubiquinone) Fe-S protein 7: 111677871; NADH dehydrogenase (ubiquinone) Fe-S protein 8: ND-23 (111678388); NADH dehydrogenase (ubiquinone) flavoprotein 1: 111682794; NADH dehydrogenase (ubiquinone) flavoprotein 2: ND-24 (111678618).
* Ubiquinone + Succinate <=> Ubiquinol + Fumarate (R13223, EC 1.3.5.1). Catalysed by succinate dehydrogenase (ubiquinone) flavoprotein subunit: 111675870, SdhA; succinate dehydrogenase (ubiquinone) iron-sulfur subunit: SdhB, 111680662.
* D-Ribose 5-phosphate <=> 5-Phospho-alpha-D-ribose 1-diphosphate. ATP + D-Ribose 5-phosphate <=> AMP + 5-Phospho-alpha-D-ribose 1-diphosphate (R01049, EC 2.7.6.1). Catalysed by ribose-phosphate pyrophosphokinase: Prps (111684555).
* (Glc)3 (GlcNAc)2 (Man)9 (PP-Dol)1 + Protein asparagine <=> Dolichyl diphosphate + (Glc)3 (GlcNAc)2 (Man)9 (Asn)1. Protein asparagine + G00008 <=> Dolichyl diphosphate + G00009 (R05976, EC 2.4.99.18). Catalysed by dolichyl-diphosphooligosaccharide---protein glycosyltransferase subunit 4: 111683962; dolichyl-diphosphooligosaccharide---protein glycosyltransferase: Stt3B (111683863), Stt3A (111684335); dolichyl-diphosphooligosaccharide---protein glycosyltransferase subunit 1 (ribophorin I): 111674921; dolichyl-diphosphooligosaccharide---protein glycosyltransferase subunit 2 (ribophorin II): OstDelta (111683737); dolichyl-diphosphooligosaccharide---protein glycosyltransferase subunit DAD1/OST2: Dad1 (111691021); dolichyl-diphosphooligosaccharide---protein glycosyltransferase subunit DDOST/WBP1: Ost48 (111691128).
* ADP + Orthophosphate <=> ATP + H2O. ATP + H2O <=> ADP + Orthophosphate (R00086, EC 3.6.1.15). Catalysed by nucleoside-triphosphatase: 111677651.
* Malonyl-[acyl-carrier protein] + Hexadecanoyl-[acp] <=> 3-Oxostearoyl-[acp]. Hexadecanoyl-[acp] + Malonyl-[acyl-carrier protein] <=> 3-Oxostearoyl-[acp] + Acyl-carrier protein + CO2 (R07762, EC 2.3.1.179, 2.3.1.199). Catalysed by 3-oxoacyl-[acyl-carrier-protein] synthase II: 111681554; elongation of very long chain fatty acids protein 6: Baldspot (111689174).
* Tetradecanoyl-[acp] <=> Tetradecanoic acid. Tetradecanoyl-[acp] + H2O <=> Acyl-carrier protein + Tetradecanoic acid (R08159, EC 3.1.2.14). Catalysed by fatty acid synthase, animal type: FASN1, 111690930, FASN3.
* Hexadecanoyl-[acp] <=> Hexadecanoic acid. Hexadecanoyl-[acp] + H2O <=> Acyl-carrier protein + Hexadecanoic acid (R01706, EC 2.3.1.85). Catalysed by fatty acid synthase, animal type: FASN1, 111690930, FASN3.
* Hexadecanoic acid <=> Palmitoyl-CoA. Palmitoyl-CoA + H2O <=> CoA + Hexadecanoic acid (R01274, EC 3.1.2.22). Catalysed by palmitoyl-protein thioesterase: Ppt1 (111674772), Ppt2 (111680679).
* Palmitoyl-CoA + Retinol <=> CoA + Retinyl palmitate (R02367, EC 2.3.1.76). Catalysed by diacylglycerol O-acyltransferase 1: mdy.
* Retinol <=> Retinal. Retinol + NAD+ <=> Retinal + NADH + H+ (R02124, EC 1.1.1.1, 1.1.1.105). Catalysed by S-(hydroxymethyl)glutathione dehydrogenase / alcohol dehydrogenase: Fdh (111680186); all-trans-retinol dehydrogenase (NAD+): 111676864, 111688606.
* Links Retinol and Retinyl ester. Acyl-CoA + Retinol <=> CoA + Retinyl ester (R02366, EC 2.3.1.76). Catalysed by diacylglycerol O-acyltransferase 1: mdy.
* 11-cis-Retinol <=> 11-cis-Retinyl palmitate. Palmitoyl-CoA + 11-cis-Retinol <=> CoA + 11-cis-Retinyl palmitate (R08381, EC 2.3.1.76). Catalysed by diacylglycerol O-acyltransferase 1: mdy.
* Retinol <=> Retinal. Retinol + NADP+ <=> Retinal + NADPH + H+ (R08379, EC 1.1.1.300). Catalysed by dehydrogenase/reductase SDR family member 4: Dhrs4 (111685356); retinol dehydrogenase 12: 111679271.
* CoA <=> Acyl-carrier protein. CoA + Apo-[acyl-carrier protein] <=> Adenosine 3',5'-bisphosphate + Acyl-carrier protein (R01625, EC 2.7.8.-). Catalysed by 4'-phosphopantetheinyl transferase: 111681092.
* Malonyl-CoA <=> Very-long-chain 3-oxoacyl-CoA. Very-long-chain acyl-CoA + Malonyl-CoA <=> Very-long-chain 3-oxoacyl-CoA + CO2 + CoA (R10825, EC 2.3.1.199). Catalysed by elongation of very long chain fatty acids protein 6: Baldspot; elongation of very long chain fatty acids protein 1: 111682148; elongation of very long chain fatty acids protein 4: 111678979; elongation of very long chain fatty acids protein 7: 111676445, 111678937, bond (111687204), sit (111687205), 111688494, Elovl7 (111690486).
* Acetoacetyl-CoA <=> Acetoacetate. Succinyl-CoA + Acetoacetate <=> Succinate + Acetoacetyl-CoA (R00410, EC 2.8.3.5). Catalysed by 3-oxoacid CoA-transferase: 111687915, 111690851.
* Carnosine <=> beta-Alanyl-N(pi)-methyl-L-histidine. S-Adenosyl-L-methionine + Carnosine <=> S-Adenosyl-L-homocysteine + beta-Alanyl-N(pi)-methyl-L-histidine (R02144, EC 2.1.1.22). Catalysed by carnosine N-methyltransferase: 111677127.
* beta-Alanine <=> Carnosine. Carnosine + H2O <=> beta-Alanine + L-Histidine (R01166, EC 3.4.13.18). Catalysed by cytosolic nonspecific dipeptidase: 111678523, 111683225, 111685089.
* 3-Oxopropanoate <=> beta-Alanine. beta-Alanine + 2-Oxoglutarate <=> 3-Oxopropanoate + L-Glutamate (R00908, EC 2.6.1.19). Catalysed by 4-aminobutyrate aminotransferase / (S)-3-amino-2-methylpropionate transaminase: Gabat.
* Methylmalonate <=> (R)-Methylmalonyl-CoA. Methylmalonate + CoA + ATP <=> (R)-Methylmalonyl-CoA + AMP + Diphosphate (R03383, EC 6.2.1.-). Catalysed by malonyl-CoA/methylmalonyl-CoA synthetase: Acsf3 (111677053).
* Propanoyl-CoA <=> 2-Methylacetoacetyl-CoA. Propanoyl-CoA + Acetyl-CoA <=> CoA + 2-Methylacetoacetyl-CoA (R00927, EC 2.3.1.16). Catalysed by acetyl-CoA acyltransferase 2: yip2; acetyl-CoA acyltransferase: Mtpbeta.
* Propanoyl-CoA <=> Enzyme N6-(S-propyldihydrolipoyl)lysine. Propanoyl-CoA + Enzyme N6-(dihydrolipoyl)lysine <=> CoA + Enzyme N6-(S-propyldihydrolipoyl)lysine (R10998, EC 2.3.1.168). Catalysed by 2-oxoisovalerate dehydrogenase E2 component (dihydrolipoyl transacylase): Dbct.
* L-Glutamate <=> L-Glutamine. L-Glutamine + H2O <=> L-Glutamate + Ammonia (R00256, EC 3.5.1.2, 6.3.5.5). Catalysed by glutaminase: 111686533, 124420786; carbamoyl-phosphate synthase / aspartate carbamoyltransferase / dihydroorotase: rudimentary.
* 2-Oxoglutaramate <=> 2-Oxoglutarate. 2-Oxoglutaramate + H2O <=> 2-Oxoglutarate + Ammonia (R00269, EC 3.5.1.3). Catalysed by omega-amidase: 111675789, 111678863.
* 2-Oxoglutarate <=> L-Glutamate. 2 L-Glutamate + NAD+ <=> L-Glutamine + 2-Oxoglutarate + NADH + H+ (R00093, EC 1.4.1.14). Catalysed by glutamate synthase (NADH): 111683468.
* L-Glutamate <=> (S)-1-Pyrroline-5-carboxylate. (S)-1-Pyrroline-5-carboxylate + NAD+ + 2 H2O <=> L-Glutamate + NADH + H+ (R00707, EC 1.2.1.88). Catalysed by 1-pyrroline-5-carboxylate dehydrogenase: 111674581, P5CDh2, P5CDh1.
* 2-Oxoglutarate <=> L-Glutamate. L-Glutamate + NAD+ + H2O <=> 2-Oxoglutarate + Ammonia + NADH + H+ (R00243, EC 1.4.1.3). Catalysed by glutamate dehydrogenase (NAD(P)+): Gdh, bb8.
* Glycine + 2-Oxoglutarate <=> Glyoxylate + L-Glutamate. Glycine + H2O + Oxygen <=> Glyoxylate + Ammonia + Hydrogen peroxide (R00366, EC 1.4.3.3). Catalysed by D-amino-acid oxidase: Daao2 (111675732).
* Glyoxylate <=> Glycolate. Glycolate + NADP+ <=> Glyoxylate + NADPH + H+ (R00465, EC 1.1.1.79). Catalysed by glyoxylate/hydroxypyruvate reductase: 111682689.
* (4R)-4-Hydroxy-2-oxoglutarate <=> L-erythro-4-Hydroxyglutamate. L-erythro-4-Hydroxyglutamate + 2-Oxoglutarate <=> (4R)-4-Hydroxy-2-oxoglutarate + L-Glutamate (R05052, EC 2.6.1.1). Catalysed by aspartate aminotransferase, cytoplasmic: Got1; aspartate aminotransferase, mitochondrial: Got2.
